One subsystem of bin_017 (David-Lee86/min-com-choc), a genome-scale metabolic model of an organism or community that the file does not name: 4 reactions and 6 genes.

1. (S)-2-acetolactate pyruvate-lyase (carboxylating)
   H+ + 2 pyruvate => (S)-2-acetolactate + CO2  (cytosol)
   Genes: (bin_017_contig9_271969_272496_+) or (bin_017_contig9_271301_271969_+) or (bin_017_contig9_270177_271304_+)

2. (R)-2,3-Dihydroxy-3-methylbutanoate:NADP+ oxidoreductase (isomerizing)
   (S)-2-acetolactate + NADPH + H+ => (2R)-2,3-dihydroxy-3-methylbutanoate + NADP+  (cytosol)
   Genes: bin_017_contig9_272496_273515_+

3. (R)-2,3-Dihydroxy-3-methylbutanoate hydro-lyase
   (2R)-2,3-dihydroxy-3-methylbutanoate => 3-methyl-2-oxobutanoate + H2O  (cytosol)

4. L-Valine:2-oxoglutarate aminotransferase
   L-valine + 2-oxoglutarate <=> L-glutamate + 3-methyl-2-oxobutanoate  (cytosol)
   Genes: (bin_017_contig6_331849_332598_+) or (bin_017_contig2_235675_236694_-)

Subsystem: L-valine biosynthesis